Fatty acid biosynthesis in Ferrimonas balearica DSM 9799
Subsystem of KBase model GCF_000148645.1, a genome-scale metabolic model of Ferrimonas balearica DSM 9799. It holds 21 reactions and 19 genes.
The model file names no subsystems; reactions are grouped by the subsystem or pathway that their identifiers have in BiGG, VMH, KEGG or MetaCyc, so a group may be only a fragment of its pathway.

reaction | equation | compartment | EC | gene rule | PMID
biotin-carboxyl-carrier-protein:carbon-dioxide ligase (ADP-forming) | ATP + H2CO3 + Holo-[carboxylase] ⇌ ADP + Phosphate + H+ + Carboxybiotin-carboxyl-carrier protein | cytosol | 6.3.4.14 | birA [FBAL_RS01260] and accC [FBAL_RS02435] and accB [FBAL_RS02440] | -
[Acyl-carrier-protein] acetyltransferase | CoA + H+ + hexadecanoyl-acp ⇌ Palmitoyl-CoA + ACP | cytosol | - | fabD [FBAL_RS07105] | -
Malonyl-CoA:[acyl-carrier-protein] S-malonyltransferase | H+ + Malonyl-CoA + ACP ⇌ CoA + Malonyl-acyl-carrierprotein- | cytosol | 2.3.1.39, 2.3.1.85, 2.3.1.86 | fabD [FBAL_RS07105] | -
butyryl-[acyl-carrier protein]:malonyl-[acyl-carrier-protein] C-acyltransferase (decarboxylating) | Butyryl-ACP + Malonyl-acyl-carrierprotein- → CO2 + 3-Oxohexanoyl-[acp] + ACP | cytosol | 2.3.1.179, 2.3.1.180, 2.3.1.41 | (FBAL_RS07100 and fabF [FBAL_RS07120] and FBAL_RS12280) or fabB [FBAL_RS13450] | -
(3R)-3-Hydroxyhexanoyl-[acyl-carrier-protein]:NADP+ oxidoreductase | NADP + D-3-Hydroxyhexanoyl-[acp] ⇌ NADPH + 3-Oxohexanoyl-[acp] | cytosol | 1.1.1.100, 2.3.1.85, 2.3.1.86 | FBAL_RS05175 and FBAL_RS05290 and FBAL_RS15710 and FBAL_RS14905 and FBAL_RS03875 and fabG [FBAL_RS07110] | -
acetyl-CoA:[acyl-carrier-protein] S-acetyltransferase | Acetyl-CoA + ACP ⇌ CoA + Acetyl-ACP | cytosol | 2.3.1.179, 2.3.1.180, 2.3.1.38 | FBAL_RS07100 and fabF [FBAL_RS07120] and FBAL_RS12280 | -
Acyl-[acyl-carrier-protein]:malonyl-[acyl-carrier-protein] C-acyltransferase (decarboxylating) | Malonyl-acyl-carrierprotein- + Acetyl-ACP → CO2 + Acetoacetyl-ACP + ACP | cytosol | 2.3.1.179, 2.3.1.180, 2.3.1.41 | (FBAL_RS07100 and fabF [FBAL_RS07120] and FBAL_RS12280) or fabB [FBAL_RS13450] | -
(3R)-3-Hydroxybutanoyl-[acyl-carrier protein]:NADP+ oxidoreductase | NADP + (R)-3-Hydroxybutanoyl-[acyl-carrier protein] ⇌ NADPH + Acetoacetyl-ACP | cytosol | 1.1.1.100, 2.3.1.85, 2.3.1.86 | FBAL_RS05175 and FBAL_RS05290 and FBAL_RS15710 and FBAL_RS14905 and FBAL_RS03875 and fabG [FBAL_RS07110] | -
fatty-acyl-ACP synthase (n-C14:0ACP), mitochondrial | H2O + 2 NADP + CO2 + Myristoyl-ACP + ACP → 2 NADPH + 2 H+ + Dodecanoyl-ACP + Malonyl-acyl-carrierprotein- | cytosol | - | - | -
dodecanoyl-[acyl-carrier-protein]:malonyl-[acyl-carrier-protein] C-acyltransferase (decarboxylating) | Dodecanoyl-ACP + Malonyl-acyl-carrierprotein- → CO2 + 3-oxotetradecanoyl-acp + ACP | cytosol | 2.3.1.179, 2.3.1.180, 2.3.1.41 | (FBAL_RS07100 and fabF [FBAL_RS07120] and FBAL_RS12280) or fabB [FBAL_RS13450] | -
(3R)-3-Hydroxytetradecanoyl-[acyl-carrier-protein]:NADP+ oxidoreductase | NADP + HMA ⇌ NADPH + 3-oxotetradecanoyl-acp | cytosol | 1.1.1.100, 2.3.1.85, 2.3.1.86 | FBAL_RS05175 and FBAL_RS05290 and FBAL_RS15710 and FBAL_RS14905 and FBAL_RS03875 and fabG [FBAL_RS07110] | -
hexanoyl-[acyl-carrier protein]:malonyl-[acyl-carrier-protein] C-acyltransferase (decarboxylating) | H+ + Hexanoyl-ACP + Malonyl-acyl-carrierprotein- → CO2 + 3-oxooctanoyl-acp + ACP | cytosol | 2.3.1.179, 2.3.1.180, 2.3.1.41 | (FBAL_RS07100 and fabF [FBAL_RS07120] and FBAL_RS12280) or fabB [FBAL_RS13450] | -
(3R)-3-Hydroxyoctanoyl-[acyl-carrier-protein]:NADP+ oxidoreductase | NADP + (R)-3-Hydroxyoctanoyl-[acyl-carrier protein] ⇌ NADPH + H+ + 3-oxooctanoyl-acp | cytosol | 1.1.1.100, 2.3.1.85, 2.3.1.86 | FBAL_RS05175 and FBAL_RS05290 and FBAL_RS15710 and FBAL_RS14905 and FBAL_RS03875 and fabG [FBAL_RS07110] | -
Decanoyl-[acyl-carrier protein]:malonyl-[acyl-carrier-protein] C-acyltransferase (decarboxylating) | Decanoyl-ACP + Malonyl-acyl-carrierprotein- → CO2 + 3-oxododecanoyl-acp + ACP | cytosol | 2.3.1.179, 2.3.1.180, 2.3.1.41 | (FBAL_RS07100 and fabF [FBAL_RS07120] and FBAL_RS12280) or fabB [FBAL_RS13450] | -
(3R)-3-Hydroxydodecanoyl-[acyl-carrier-protein]:NADP+ oxidoreductase | NADP + D-3-Hydroxydodecanoyl-[acp] ⇌ NADPH + 3-oxododecanoyl-acp | cytosol | 1.1.1.100, 2.3.1.85, 2.3.1.86 | FBAL_RS05175 and FBAL_RS05290 and FBAL_RS15710 and FBAL_RS14905 and FBAL_RS03875 and fabG [FBAL_RS07110] | -
Tetradecanoyl-[acyl-carrier protein]:malonyl-[acyl-carrier-protein] C-acyltransferase (decarboxylating) | Myristoyl-ACP + Malonyl-acyl-carrierprotein- → CO2 + 3-oxohexadecanoyl-acp + ACP | cytosol | 2.3.1.179, 2.3.1.180, 2.3.1.41 | (FBAL_RS07100 and fabF [FBAL_RS07120] and FBAL_RS12280) or fabB [FBAL_RS13450] | -
(3R)-3-Hydroxypalmitoyl-[acyl-carrier-protein]:NADP+ oxidoreductase | NADP + R-3-hydroxypalmitoyl-acyl-carrierprotein- ⇌ NADPH + 3-oxohexadecanoyl-acp | cytosol | 1.1.1.100, 2.3.1.85, 2.3.1.86 | FBAL_RS05175 and FBAL_RS05290 and FBAL_RS15710 and FBAL_RS14905 and FBAL_RS03875 and fabG [FBAL_RS07110] | -
Octanoyl-[acyl-carrier protein]:malonyl-[acyl-carrier-protein] C-acyltransferase (decarboxylating) | Octanoyl-ACP + Malonyl-acyl-carrierprotein- → CO2 + 3-oxodecanoyl-acp + ACP | cytosol | 2.3.1.179, 2.3.1.180, 2.3.1.41 | (FBAL_RS07100 and fabF [FBAL_RS07120] and FBAL_RS12280) or fabB [FBAL_RS13450] | -
(3R)-3-Hydroxydecanoyl-[acyl-carrier-protein]:NADP+ oxidoreductase | NADP + (R)-3-Hydroxydecanoyl-[acyl-carrier protein] ⇌ NADPH + H+ + 3-oxodecanoyl-acp | cytosol | 1.1.1.100, 2.3.1.85, 2.3.1.86 | FBAL_RS05175 and FBAL_RS05290 and FBAL_RS15710 and FBAL_RS14905 and FBAL_RS03875 and fabG [FBAL_RS07110] | -
fatty-acid--CoA ligase (hexadecenoate), peroxisomal | ATP + CoA + hexadecenoate → PPi + AMP + Hexadecenoyl-CoA | cytosol | - | FBAL_RS15530 and fadD [FBAL_RS08700] and FBAL_RS00575 and fadD [FBAL_RS08715] and FBAL_RS19270 and FBAL_RS06860 | -
Palmitate:CoA ligase (AMP-forming) | ATP + CoA + Palmitate → PPi + AMP + H+ + Palmitoyl-CoA | cytosol | 6.2.1.3 | FBAL_RS15530 and fadD [FBAL_RS08700] and FBAL_RS00575 and fadD [FBAL_RS08715] and FBAL_RS19270 and FBAL_RS06860 | -

Genes: FBAL_RS07100, fabF, FBAL_RS12280, fabB, birA, accC, accB, fabD, FBAL_RS05175, FBAL_RS05290, FBAL_RS15710, FBAL_RS14905, FBAL_RS03875, fabG, FBAL_RS15530, fadD, FBAL_RS00575, FBAL_RS19270, FBAL_RS06860